. (ModelSEED/MicrobiomeNotebooks): genome-scale metabolic model of Parabacteroides distasonis ATCC 8503
File Parabacteroides-distasonis-ATCC-8503-MAF-2 in the GitHub repository ModelSEED/MicrobiomeNotebooks.

The model has 1273 reactions, 1200 metabolites and 897 genes. Metabolites by compartment: cytosol 1126, extracellular 74.
The model file names no subsystems; reactions are grouped by the subsystem or pathway that their identifiers have in BiGG, VMH, KEGG or MetaCyc, so a group may be only a fragment of its pathway.

Subsystems (reactions, genes):
- Reactions with no subsystem: 330, 263
- Transport: 84, 98
- Exchange and demand reactions: 78, 0
- Purine metabolism: 72, 57
- Pyrimidine metabolism: 59, 32
- Fatty acid biosynthesis: 38, 25
- Porphyrin and chlorophyll metabolism: 30, 20
- Arginine and proline metabolism: 26, 24
- Glycine, serine and threonine metabolism: 24, 25
- Galactose metabolism: 22, 30
- Alanine, aspartate and glutamate metabolism: 19, 38
- Phenylalanine, tyrosine and tryptophan biosynthesis: 19, 17
- Cysteine and methionine metabolism: 18, 22
- Glycolysis / Gluconeogenesis: 18, 29
- Folate biosynthesis: 17, 20
- Amino sugar and nucleotide sugar metabolism: 17, 21
- Lysine biosynthesis: 16, 10
- Histidine metabolism: 15, 14
- Nicotinate and nicotinamide metabolism: 15, 13
- Valine, leucine and isoleucine biosynthesis: 14, 10
- Pentose phosphate pathway: 14, 17
- Fructose and mannose metabolism: 13, 14
- Pantothenate and CoA biosynthesis: 13, 10
- Terpenoid backbone biosynthesis: 12, 11
- Lipopolysaccharide biosynthesis: 12, 19
- Methane metabolism: 11, 5
- Pyruvate metabolism: 11, 17
- Starch and sucrose metabolism: 10, 18
- Vitamin B6 metabolism: 10, 9
- Pentose and glucuronate interconversions: 10, 12
- Riboflavin metabolism: 10, 5
- One carbon pool by folate: 10, 9
- Glycerophospholipid metabolism: 10, 4
- Citrate cycle (TCA cycle): 9, 15
- Thiamine metabolism: 9, 7
- Glyoxylate and dicarboxylate metabolism: 9, 11
- biotin biosynthesis I: 9, 8
- Streptomycin biosynthesis: 8, 18
- Fatty Acid Degradation: 8, 1
- Ubiquinone and other terpenoid-quinone biosynthesis: 8, 14
- Peptidoglycan biosynthesis: 7, 6
- Propanoate metabolism: 7, 10
- Valine, leucine and isoleucine degradation: 6, 7
- Biotin metabolism: 6, 6
- methanofuran biosynthesis: 6, 0
- Benzoate degradation: 5, 2
- Lysine degradation: 4, 2
- Glycerolipid metabolism: 4, 6
- archaetidylserine and archaetidylethanolamine biosynthesis: 4, 0
- superpathway of chorismate metabolism: 3, 3
- Inositol phosphate metabolism: 3, 3
- Phenylalanine metabolism: 3, 10
- Nitrogen metabolism: 3, 2
- D-Glutamine and D-glutamate metabolism: 3, 4
- beta-Alanine metabolism: 3, 3
- Taurine and hypotaurine metabolism: 2, 2
- Phosphonate and phosphinate metabolism: 2, 2
- Carbon fixation in photosynthetic organisms: 2, 3
- Lipoic acid metabolism: 2, 1
- Sulfur metabolism: 2, 9
- Tyrosine metabolism: 2, 1
- D-Alanine metabolism: 2, 3
- aerobic respiration I (cytochrome c): 2, 4
- long-chain fatty acid activation: 2, 6
- Tryptophan metabolism: 2, 0
- coenzyme M biosynthesis I: 2, 0
- archaetidylinositol biosynthesis: 2, 0
- superpathway of (Kdo)2-lipid A biosynthesis: 1, 1
- spermine and spermidine degradation I: 1, 1
- Steroid hormone biosynthesis: 1, 15
- L-lysine biosynthesis I: 1, 1
- glycerol degradation I: 1, 1
- superoxide radicals degradation: 1, 1
- rubber biosynthesis: 1, 1
- Glutathione metabolism: 1, 9
- heterolactic fermentation: 1, 1
- Butanoate metabolism: 1, 6
- superpathway of methylglyoxal degradation: 1, 1
- acetoin degradation: 1, 1
- enterobacterial common antigen biosynthesis: 1, 6
- phenylmercury acetate degradation: 1, 1
- pyruvate to cytochrome bo oxidase electron transfer: 1, 1
- Carbon fixation pathways in prokaryotes: 1, 2
- Caprolactam degradation: 1, 2
- trehalose biosynthesis I: 1, 1
- Aminobenzoate degradation: 1, 5
- superpathway of histidine, purine, and pyrimidine biosynthesis: 1, 1
- 9-decynoate biosynthesis: 1, 5
- sedoheptulose bisphosphate bypass: 1, 2
- superpathway of purine nucleotides de novo biosynthesis II: 1, 1
- pentose phosphate pathway (oxidative branch) I: 1, 1
- Sphingolipid metabolism: 1, 1
- lactate biosynthesis (archaea): 1, 1
- pyruvate fermentation to acetate and lactate I: 1, 1
- S-methyl-5'-thioadenosine degradation III: 1, 1
- superpathway of branched chain amino acid biosynthesis: 1, 1
- ATP biosynthesis: 1, 7
- superpathway of fucose and rhamnose degradation: 1, 1
- thiamine diphosphate biosynthesis I (E. coli): 1, 1
- biotin biosynthesis II: 1, 1
- methylerythritol phosphate pathway I: 1, 1
- UDP-N-acetyl-beta-L-fucosamine biosynthesis: 1, 2
- mycobacterial sulfolipid biosynthesis: 1, 1
- Entner-Doudoroff pathway III (semi-phosphorylative): 1, 1
- thioredoxin pathway: 1, 1
- autoinducer AI-2 degradation: 1, 1
- glycogen degradation I: 1, 1
- thiazole component of thiamine diphosphate biosynthesis I: 1, 1
- tetrahydromethanopterin biosynthesis: 1, 1
- phosphopantothenate biosynthesis III (archaebacteria): 1, 1
- aminopropanol phosphate biosynthesis II: 1, 0
- L-lysine degradation VII: 1, 0

Biomass reaction GramNegativeBiomass: 0.0332 DNA + 0.6256 Protein + 0.2202 mRNA + 0.00548423 CoM + 0.00548423 5-O-({[(2S)-1-{[(1S)-1-carboxylato-4-{[(1S)-1-carboxylato-4-{[(1S)-1,3-dicarboxylatopropyl]amino}-4-oxobutyl]amino}-4-oxobutyl]amino}-1-oxopropan-2-yl]oxy}phosphinato)-1-deoxy-1-(8-hydroxy-2,4-dioxo-2H-pyrimido[4,5-b]quinolin-3-id-10(4H)-yl)-D-ribitol + 0.00548423 Calomide + 0.00548423 HTP + 0.00548423 Tetrahydrofolate + 0.00548423 Acetyl-CoA + 0.00548423 CoA + 0.00548423 NAD + 0.00548423 NADH + 0.00548423 NADP + 0.00548423 NADPH + 0.00548423 Succinyl-CoA + 0.00548423 methanofuran b + 0.00548423 Putrescine + 0.00548423 Spermidine + 0.00548423 ACP + 0.0106068 2,3-bis-O-geranylgeranyl-sn-glycero-1-phosphoethanolamine + 0.0106068 (2S)-2,3-bis{[(3R,7R,11R)-3,7,11,15-tetramethylhexadecyl]oxy}propyl (1S,2R,3S,4S,5R,6R)-2,3,4,6-tetrahydroxy-5-(phosphonatooxy)cyclohexyl phosphate + 0.0106068 2,3-O-diphytanyl-sn-glycero-1-phospho-myo-inositol + 0.0106068 2,3-O-phytanyl-sn-glycero-1-phosphoethanolamine + 0.0106068 (2S,8S,12E,16E,20E)-2-azaniumyl-13,17,21,25-tetramethyl-5-oxido-8-{[(2E,6E,10E)-3,7,11,15-tetramethylhexadeca-2,6,10,14-tetraen-1-yl]oxy}-4,6,10-trioxa-5-phosphahexacosa-12,16,20,24-tetraen-1-oate 5-oxide + 0.0106068 (2S,8S,13R,17R,21R)-2-azaniumyl-13,17,21,25-tetramethyl-5-oxido-8-{[(3R,7R,11R)-3,7,11,15-tetramethylhexadecyl]oxy}-4,6,10-trioxa-5-phosphahexacosan-1-oate 5-oxide + 0.00432681 UDP-glucose + 0.00432681 UDP-galactose + 0.00432681 UDP-N-acetyl-D-galactosamine + 0.00432681 UDPglucuronate + 40 ATP + 40 H2O => 0.00548423 Dimethylbenzimidazole + 0.00548423 Cobinamide + 39.9945 ADP + 0.00548423 apo-ACP + 39.9945 Phosphate + 40 H+ + Biomass